Secondary Metabolites: Enterobacterial Common Antigen Biosynthesis (SMP0457920)

Organism: Escherichia coli IHE3034
Category: Metabolite Pathway / Metabolic
Propagated by homology from SMP0000975

Summary:
The biosynthesis of a enterobacterial common antigen can begin with a di-trans,octa-cis-undecaprenyl phosphate interacts with a Uridine diphosphate-N-acetylglucosamine through undecaprenyl-phosphate α-N-acetylglucosaminyl transferase resulting in a N-acetyl-α-D-glucosaminyl-diphospho-ditrans,octacis-undecaprenol and a Uridine 5'-monophosphate. The N-acetyl-α-D-glucosaminyl-diphospho-ditrans,octacis-undecaprenol then reacts with an UDP-ManNAcA from the Amino sugar and nucleotide sugar metabolism pathway. This reaction is metabolized by a UDP-N-acetyl-D-mannosaminuronic acid transferase resulting in a uridine 5' diphosphate, a hydrogen ion and a Undecaprenyl N-acetyl-glucosaminyl-N-acetyl-mannosaminuronate-4-acetamido-4,6-dideoxy-D-galactose pyrophosphate. Glucose 1 phosphate can be metabolize by interacting with a hydrogen ion and a thymidine 5-triphosphate by either reacting with a dTDP-glucose pyrophosphorylase or a dTDP-glucose pyrophosphorylase 2 resulting in the release of a pyrophosphate and a dTDP-D-glucose. The latter compound is then dehydrated through an dTDP-glucose 4,6-dehydratase 2 resulting in water and dTDP-4-dehydro-6-deoxy-D-glucose. The latter compound interacts with L-glutamic acid through a dTDP-4-dehydro-6-deoxy-D-glucose transaminase resulting in the release of oxoglutaric acid and dTDP-thomosamine. The latter compound interacts with acetyl-coa through a dTDP-fucosamine acetyltransferase resulting in a Coenzyme A, a hydrogen Ion and a TDP-Fuc4NAc. Undecaprenyl N-acetyl-glucosaminyl-N-acetyl-mannosaminuronate-4-acetamido-4,6-dideoxy-D-galactose pyrophosphate then interacts with a TDP--Fuc4NAc through a 4-acetamido-4,6-dideoxy-D-galactose transferase resulting in a hydrogen ion, a dTDP and a Undecaprenyl N-acetyl-glucosaminyl-N-acetyl-mannosaminuronate-4-acetamido-4,6-dideoxy-D-galactose pyrophosphate. This compound is then transported through a protein wzxE into the periplasmic space so that it can be incorporated into the outer membrane.

References:
PMID 1722555, PMID 1730666, PMID 11024259, PMID 1379743, PMID 9278503, PMID 16738553, PMID 11673418, PMID 8366065, PMID 16397293, PMID 7517391, PMID 9097040, PMID 12621029